Organism: Mus musculus
Category: Metabolic

Description:
A triglyceride (TG, triacylglycerol, TAG, or triacylglyceride) is an ester derived from glycerol and three fatty acids. Triglycerides are the main constituents of body fat in humans and other animals, as well as vegetable fat. They are also present in the blood to enable the bidirectional transference of adipose fat and blood glucose from the liver, and are a major component of human skin oils (Wikipedia). De novo biosynthesis of triglycerides is also known as the phosphatidic acid pathway, and it is mainly associated with the liver and adipose tissue. All membrane-localized enzymes are coloured dark green in the image. First, dihydroxyacetone phosphate (or glycerone phosphate) from glycolysis is used by the cytosolic enzyme glycerol-3-phosphate dehydrogenase [NAD(+)] to synthesize sn-glycerol 3-phosphate. Second, the mitochondrial outer membrane enzyme glycerol-3-phosphate acyltransferase esterifies an acyl-group to the sn-1 position of sn-glycerol 3-phosphate to form 1-acyl-sn-glycerol 3-phosphate (lysophosphatidic acid or LPA). The next three steps are localized to the endoplasmic reticulum membrane. The enzyme 1-acyl-sn-glycerol-3-phosphate acyltransferase converts LPA into phosphatidic acid (1,2-diacyl-sn-glycerol 3-phosphate) by esterifying an acyl-group to the sn-2 position of the glycerol backbone. Next, magnesium-dependent phosphatidate phosphatase catalyzes the conversion of phosphatidic acid into diacylglycerol. Last, the enzyme diacylglycerol O-acyltransferase synthesizes triacylglycerol from diacylglycerol and a fatty acyl-CoA.

Steps:
1. NADH + Dihydroxyacetone phosphate + Hydrogen Ion => NAD + Glycerol 3-phosphate; catalysed by Glycerol-3-phosphate dehydrogenase [NAD(+)], cytoplasmic (Gpd1)
2. Anteisopentacosanoyl-CoA + Glycerol 3-phosphate => Coenzyme A + LPA(a-25:0/0:0); catalysed by Glycerol-3-phosphate acyltransferase 1, mitochondrial (Gpam)
3. Transport: LPA(a-25:0/0:0) [Mitochondrial Outer Membrane] => LPA(a-25:0/0:0) [Endoplasmic Reticulum Membrane]
4. LPA(a-25:0/0:0) + Isooctadecanoyl-CoA => Coenzyme A + PA(a-25:0/i-18:0); catalysed by 1-acyl-sn-glycerol-3-phosphate acyltransferase beta (Agpat2)
5. PA(a-25:0/i-18:0) + Water => DG(a-25:0/i-18:0/0:0) + Phosphate; catalysed by Phosphatidate phosphatase LPIN1 (Lpin1)
6. Isooctadecanoyl-CoA + DG(a-25:0/i-18:0/0:0) => Coenzyme A + TG(a-25:0/i-18:0/i-18:0); catalysed by Diacylglycerol O-acyltransferase 1 (Dgat1)

Linked pathways:
Glycolysis via Dihydroxyacetone phosphate

Proteins:
Diacylglycerol O-acyltransferase 1 (Dgat1, Q9Z2A7); Glycerol-3-phosphate acyltransferase 1, mitochondrial (Gpam, Q61586); Phosphatidate phosphatase LPIN1 (Lpin1, Q91ZP3); 1-acyl-sn-glycerol-3-phosphate acyltransferase beta (Agpat2, Q8K3K7); Glycerol-3-phosphate dehydrogenase [NAD(+)], cytoplasmic (Gpd1, P13707)

Metabolites:
Anteisopentacosanoyl-CoA; Coenzyme A; DG(a-25:0/i-18:0/0:0); Dihydroxyacetone phosphate; Glycerol 3-phosphate; Hydrogen Ion; Isooctadecanoyl-CoA; LPA(a-25:0/0:0); NAD; NADH; PA(a-25:0/i-18:0); Phosphate; TG(a-25:0/i-18:0/i-18:0); Water

Pathway: De Novo Triacylglycerol Biosynthesis TG(a-25:0/i-18:0/i-18:0) (SMP0103611, PW104651)